Pentose and glucuronate interconversions - Arthrobacter sp. PAMC 25486
KEGG pathway arm00040
Organism: Arthrobacter sp. PAMC 25486 (Prokaryotes > Bacteria > Actinomycetota > Arthrobacter)
Genes are placed on KEGG's reference pathway by orthology. The organism may not use every step.
Class: Metabolism > Carbohydrate metabolism

[Glucuronate degradation, glucuronate => pyruvate + glyceraldehyde-3P (module M00061, complete in this genome)]
(1) D-Glucuronate <=> D-Fructuronate (R01482, EC 5.3.1.12). Catalysed by glucuronate isomerase: ART_1527.
(2) D-Fructuronate <=> D-Mannonate. D-Mannonate + NAD+ <=> D-Fructuronate + NADH + H+ (R02454, EC 1.1.1.57). Catalysed by fructuronate reductase: ART_1526.
(3) D-Mannonate <=> 2-Dehydro-3-deoxy-D-gluconate. D-Mannonate <=> 2-Dehydro-3-deoxy-D-gluconate + H2O (R05606, EC 4.2.1.8). Catalysed by mannonate dehydratase: ART_1523, ART_1525.
(4) 2-Dehydro-3-deoxy-D-gluconate <=> 2-Dehydro-3-deoxy-6-phospho-D-gluconate. ATP + 2-Dehydro-3-deoxy-D-gluconate <=> ADP + 2-Dehydro-3-deoxy-6-phospho-D-gluconate (R01541, EC 2.7.1.45). Catalysed by 2-dehydro-3-deoxygluconokinase: ART_0020, ART_2461.
(5) 2-Dehydro-3-deoxy-6-phospho-D-gluconate <=> Pyruvate + D-Glyceraldehyde 3-phosphate. 2-Dehydro-3-deoxy-6-phospho-D-gluconate <=> D-Glyceraldehyde 3-phosphate + Pyruvate (R05605, EC 4.1.2.14). Catalysed by 2-dehydro-3-deoxyphosphogluconate aldolase / (4S)-4-hydroxy-2-oxoglutarate aldolase: ART_0023, ART_2462.

[Further reactions]
* UDP-glucose <=> UDP-glucuronate. UDP-glucose + H2O + 2 NAD+ <=> UDP-glucuronate + 2 NADH + 2 H+ (R00286, EC 1.1.1.22). Catalysed by UDPglucose 6-dehydrogenase: ART_1059.
* L-Xylulose <=> Xylitol. Xylitol + NADP+ <=> L-Xylulose + NADPH + H+ (R01904, EC 1.1.1.10). Catalysed by L-xylulose reductase: ART_3394.
* Xylitol <=> D-Xylulose. Xylitol + NAD+ <=> D-Xylulose + NADH + H+ (R01896, EC 1.1.1.14). Catalysed by L-iditol 2-dehydrogenase: ART_2834, ART_3434, ART_1519.
* D-Xylulose <=> D-Xylulose 5-phosphate. ATP + D-Xylulose <=> ADP + D-Xylulose 5-phosphate (R01639, EC 2.7.1.17). Catalysed by xylulokinase: ART_2839, ART_2215, ART_3820.
* D-Glucose 1-phosphate => UDP-glucose. UTP + D-Glucose 1-phosphate <=> Diphosphate + UDP-glucose (R00289, EC 2.7.7.9). Catalysed by UTP--glucose-1-phosphate uridylyltransferase: ART_2025.
* D-Galacturonate <=> D-Tagaturonate (R01983, EC 5.3.1.12). Catalysed by glucuronate isomerase: ART_1527.
* L-Xylulose <=> L-Xylulose 1-phosphate. ATP + L-Xylulose <=> ADP + L-Xylulose 1-phosphate (R01902, EC 2.7.1.5). Catalysed by rhamnulokinase: ART_3102.
* L-Xylulose <=> L-Lyxose (R01906, EC 5.3.1.-). Catalysed by L-rhamnose isomerase / sugar isomerase: ART_3100.
* D-Xylose <=> D-Xylulose (R01432, EC 5.3.1.5). Catalysed by xylose isomerase: ART_3821.
* Xylitol => D-Xylose. Xylitol + Oxygen <=> D-Xylose + Hydrogen peroxide (R07152, EC 1.1.3.41). Catalysed by alditol oxidase: ART_0047.
* 2-Dehydro-3-deoxy-D-gluconate <=> (4S)-4,6-Dihydroxy-2,5-dioxohexanoate. 2-Dehydro-3-deoxy-D-gluconate + NAD+ <=> (4S)-4,6-Dihydroxy-2,5-dioxohexanoate + NADH + H+ (R01542, EC 1.1.1.127). Catalysed by 2-dehydro-3-deoxy-D-gluconate 5-dehydrogenase: ART_1349.
* D-Ribulose 5-phosphate <=> D-Xylulose 5-phosphate (R01529, EC 5.1.3.1). Catalysed by ribulose-phosphate 3-epimerase: ART_0281.
* D-Ribulose <=> D-Ribulose 5-phosphate. ATP + D-Ribulose <=> ADP + D-Ribulose 5-phosphate (R01526, EC 2.7.1.16). Catalysed by L-ribulokinase: ART_1993.
* L-Arabinose <=> L-Ribulose (R01761, EC 5.3.1.4). Catalysed by L-arabinose isomerase: ART_1991.
* L-Ribulose <=> L-Ribulose 5-phosphate. ATP + L-Ribulose <=> ADP + L-Ribulose 5-phosphate (R02439, EC 2.7.1.16). Catalysed by L-ribulokinase: ART_1993.
* L-Ribulose 5-phosphate <=> D-Xylulose 5-phosphate (R05850, EC 5.1.3.4). Catalysed by L-ribulose-5-phosphate 4-epimerase: ART_1992.

[Modules complete in this genome]
* Glucuronate degradation, glucuronate => pyruvate + glyceraldehyde-3P (M00061)
